A KEGG organism pathway
Organism: Cobetia sp. UIB-001 (Prokaryotes > Bacteria > other Gammaproteobacteria > Cobetia)
Genes are placed on KEGG's reference pathway by orthology. The organism may not use every step.
Only part of this genome's gene assignments is listed here.

[Reaction sequence 1 (genes listed for only part of it)]
1) Acetyl-CoA + Oxaloacetate <=> Citrate. Citrate + CoA <=> Acetyl-CoA + H2O + Oxaloacetate (R00351, EC 2.3.3.5). Catalysed by 2-methylcitrate synthase: prpC (HA399_02840).
2) Citrate <=> cis-Aconitate. Citrate <=> cis-Aconitate + H2O (R01325, EC 4.2.1.3). Catalysed by aconitate hydratase 2 / 2-methylisocitrate dehydratase: acnB (HA399_12320).
3) cis-Aconitate <=> Isocitrate. Isocitrate <=> cis-Aconitate + H2O (R01900, EC 4.2.1.3). Catalysed by aconitate hydratase 2 / 2-methylisocitrate dehydratase: acnB.
4) Isocitrate <=> Glyoxylate. Isocitrate <=> Succinate + Glyoxylate (R00479, EC 4.1.3.1). Catalysed by isocitrate/methylisocitrate lyase: aceA (HA399_13565).
5) Acetyl-CoA + Glyoxylate => (S)-Malate. Reaction R00472 or R00473 then R10612.
6) (S)-Malate <=> Oxaloacetate. Reaction R00342.

[Reaction sequence 2 (genes listed for only part of it)]
1) Ammonia <=> L-Glutamine. Reaction R00253.
2) L-Glutamine <=> Carbamoyl phosphate. 2 ATP + L-Glutamine + HCO3- + H2O <=> 2 ADP + Orthophosphate + L-Glutamate + Carbamoyl phosphate (R00575, EC 6.3.5.5). Catalysed by carbamoyl-phosphate synthase large subunit: carB (HA399_00685); carbamoyl-phosphate synthase small subunit: carA (HA399_00680).
3) Carbamoyl phosphate <=> L-Citrulline. Carbamoyl phosphate + L-Ornithine <=> Orthophosphate + L-Citrulline (R01398, EC 2.1.3.3). Catalysed by ornithine carbamoyltransferase: argF (HA399_12650).
4) L-Citrulline <=> N-(L-Arginino)succinate. Reaction R01954.
5) N-(L-Arginino)succinate <=> L-Arginine. N-(L-Arginino)succinate <=> Fumarate + L-Arginine (R01086, EC 4.3.2.1). Catalysed by argininosuccinate lyase: argH (HA399_00565).
6) L-Arginine <=> CO2 + Ammonia. Reaction R13308.

[Further reactions]
* 3-Oxo-OPC8-CoA <=> OPC6-CoA. OPC6-CoA + Acetyl-CoA <=> CoA + 3-Oxo-OPC8-CoA (R07891, EC 2.3.1.16). Catalysed by acetyl-CoA acyltransferase: fadA (HA399_02985).
* 3-Oxo-OPC6-CoA <=> OPC4-CoA. OPC4-CoA + Acetyl-CoA <=> CoA + 3-Oxo-OPC6-CoA (R07895, EC 2.3.1.16). Catalysed by acetyl-CoA acyltransferase: fadA.
* 3-Oxo-OPC4-CoA <=> (+)-7-Isojasmonic acid CoA. (+)-7-Isojasmonic acid CoA + Acetyl-CoA <=> CoA + 3-Oxo-OPC4-CoA (R07899, EC 2.3.1.16). Catalysed by acetyl-CoA acyltransferase: fadA.
* Acetyl-CoA <=> Acetoacetyl-CoA. 2 Acetyl-CoA <=> CoA + Acetoacetyl-CoA (R00238, EC 2.3.1.16). Catalysed by acetyl-CoA acyltransferase: fadA.
* Pyruvate <=> (S)-2-Acetolactate. (S)-2-Acetolactate + CO2 <=> 2 Pyruvate (R00226, EC 2.2.1.6). Catalysed by acetolactate synthase I/III small subunit: ilvN (HA399_16170).
* 2-Oxobutanoate <=> (S)-2-Aceto-2-hydroxybutanoate. Pyruvate + 2-Oxobutanoate <=> (S)-2-Aceto-2-hydroxybutanoate + CO2 (R08648, EC 2.2.1.6). Catalysed by acetolactate synthase I/III small subunit: ilvN.
* Uroporphyrinogen III <=> Coproporphyrinogen III. Uroporphyrinogen III <=> Coproporphyrinogen III + 4 CO2 (R03197, EC 4.1.1.37). Catalysed by uroporphyrinogen decarboxylase: hemE (HA399_00275).
* Coproporphyrinogen III <=> Protoporphyrinogen IX. Coproporphyrinogen III + Oxygen <=> Protoporphyrinogen IX + 2 CO2 + 2 H2O (R03220, EC 1.3.3.3). Catalysed by coproporphyrinogen III oxidase: hemF (HA399_14575).
* Glycolate + Oxygen <=> Glyoxylate + Hydrogen peroxide (R00475, EC 1.1.3.15). Catalysed by glycolate dehydrogenase FAD-linked subunit: glcD (HA399_05805).
* Glycine <=> Ammonia. Glycine + Tetrahydrofolate + NAD+ <=> 5,10-Methylenetetrahydrofolate + Ammonia + CO2 + NADH + H+ (R01221, EC 1.4.1.27). Catalysed by glycine cleavage system T protein (aminomethyltransferase): gcvT (HA399_05925).
* GTP <=> 2,5-Diamino-6-(5-phospho-D-ribosylamino)pyrimidin-4(3H)-one. GTP + 4 H2O <=> Formate + 2,5-Diamino-6-(5-phospho-D-ribosylamino)pyrimidin-4(3H)-one + 2 Orthophosphate (R00425, EC 3.5.4.25). Catalysed by GTP cyclohydrolase II: ribA (HA399_00270); 3,4-dihydroxy 2-butanone 4-phosphate synthase / GTP cyclohydrolase II: ribB (HA399_12805).
* D-Ribulose 5-phosphate <=> L-3,4-Dihydroxybutan-2-one 4-phosphate. D-Ribulose 5-phosphate <=> L-3,4-Dihydroxybutan-2-one 4-phosphate + Formate (R07281, EC 4.1.99.12). Catalysed by 3,4-dihydroxy 2-butanone 4-phosphate synthase / GTP cyclohydrolase II: ribB.
* 5-Amino-6-(1-D-ribitylamino)uracil + L-3,4-Dihydroxybutan-2-one 4-phosphate <=> 6,7-Dimethyl-8-(D-ribityl)lumazine. 5-Amino-6-(1-D-ribitylamino)uracil + L-3,4-Dihydroxybutan-2-one 4-phosphate <=> 6,7-Dimethyl-8-(D-ribityl)lumazine + 2 H2O + Orthophosphate (R04457, EC 2.5.1.78). Catalysed by 6,7-dimethyl-8-ribityllumazine synthase: ribE (HA399_12800).
* 2-C-Methyl-D-erythritol 2,4-cyclodiphosphate <=> 1-Hydroxy-2-methyl-2-butenyl 4-diphosphate. 2-C-Methyl-D-erythritol 2,4-cyclodiphosphate + 2 Reduced ferredoxin <=> 1-Hydroxy-2-methyl-2-butenyl 4-diphosphate + H2O + 2 Oxidized ferredoxin (R08689, EC 1.17.7.1). Catalysed by (E)-4-hydroxy-3-methylbut-2-enyl-diphosphate synthase: ispG (HA399_14515).
* 2-C-Methyl-D-erythritol 2,4-cyclodiphosphate <=> 1-Hydroxy-2-methyl-2-butenyl 4-diphosphate. 1-Hydroxy-2-methyl-2-butenyl 4-diphosphate + H2O + Oxidized flavodoxin <=> 2-C-Methyl-D-erythritol 2,4-cyclodiphosphate + Reduced flavodoxin (R10859, EC 1.17.7.3). Catalysed by (E)-4-hydroxy-3-methylbut-2-enyl-diphosphate synthase: ispG.
* Anthraniloyl-CoA <=> 2-Methylquinolin-4-ol. Anthraniloyl-CoA + 2 Malonyl-CoA <=> 2-Methylquinolin-4-ol + 3 CO2 + 3 CoA (R12049, EC 2.3.1.-). Catalysed by acyl carrier protein: acpP (HA399_04485).
* L-Aspartate <=> 4-Phospho-L-aspartate. ATP + L-Aspartate <=> ADP + 4-Phospho-L-aspartate (R00480, EC 2.7.2.4). Catalysed by aspartate kinase: HA399_15280.
* (2S,4S)-4-Hydroxy-2,3,4,5-tetrahydrodipicolinate <=> 2,3,4,5-Tetrahydrodipicolinate. 2,3,4,5-Tetrahydrodipicolinate + NAD+ + H2O <=> (2S,4S)-4-Hydroxy-2,3,4,5-tetrahydrodipicolinate + NADH + H+ (R04198, EC 1.17.1.8). Catalysed by 4-hydroxy-tetrahydrodipicolinate reductase: dapB (HA399_00675).
* (2S,4S)-4-Hydroxy-2,3,4,5-tetrahydrodipicolinate <=> 2,3,4,5-Tetrahydrodipicolinate. 2,3,4,5-Tetrahydrodipicolinate + NADP+ + H2O <=> (2S,4S)-4-Hydroxy-2,3,4,5-tetrahydrodipicolinate + NADPH + H+ (R04199, EC 1.17.1.8). Catalysed by 4-hydroxy-tetrahydrodipicolinate reductase: dapB.
* LL-2,6-Diaminoheptanedioate <=> meso-2,6-Diaminoheptanedioate (R02735, EC 5.1.1.7). Catalysed by diaminopimelate epimerase: dapF (HA399_00550).
* 2-Dehydro-3-deoxy-D-arabino-heptonate 7-phosphate <=> 3-Dehydroquinate. 2-Dehydro-3-deoxy-D-arabino-heptonate 7-phosphate <=> 3-Dehydroquinate + Orthophosphate (R03083, EC 4.2.3.4). Catalysed by 3-dehydroquinate synthase: aroB (HA399_15340).
* alpha-Isopropylmalate <=> 2-Isopropylmaleate. alpha-Isopropylmalate <=> 2-Isopropylmaleate + H2O (R03968, EC 4.2.1.33). Catalysed by 3-isopropylmalate/(R)-2-methylmalate dehydratase small subunit: leuD (HA399_05080).
* (2R,3S)-3-Isopropylmalate <=> 2-Isopropylmaleate. (2R,3S)-3-Isopropylmalate <=> 2-Isopropylmaleate + H2O (R04001, EC 4.2.1.33). Catalysed by 3-isopropylmalate/(R)-2-methylmalate dehydratase small subunit: leuD.
* (2R,3S)-3-Isopropylmalate <=> (2S)-2-Isopropyl-3-oxosuccinate. (2R,3S)-3-Isopropylmalate + NAD+ <=> (2S)-2-Isopropyl-3-oxosuccinate + NADH + H+ (R04426, EC 1.1.1.85). Catalysed by 3-isopropylmalate dehydrogenase: leuB (HA399_05085).
* Acetyl-CoA <=> Malonyl-CoA. ATP + Acetyl-CoA + HCO3- <=> ADP + Orthophosphate + Malonyl-CoA (R00742, EC 6.4.1.2). Catalysed by acetyl-CoA carboxylase, biotin carboxylase subunit: accC (HA399_04065).
* Propanoyl-CoA + Acetyl-CoA <=> 2-Methylacetoacetyl-CoA. Propanoyl-CoA + Acetyl-CoA <=> CoA + 2-Methylacetoacetyl-CoA (R00927, EC 2.3.1.16). Catalysed by acetyl-CoA acyltransferase: fadA.
* Pyruvate <=> Phosphoenolpyruvate. ATP + Pyruvate <=> ADP + Phosphoenolpyruvate (R00200, EC 2.7.1.40). Catalysed by pyruvate kinase: pyk (HA399_04245).
* Pyruvate <=> Acetyl-CoA. Pyruvate + CoA + NAD+ <=> Acetyl-CoA + CO2 + NADH + H+ (R00209, EC 1.2.1.104). Catalysed by pyruvate dehydrogenase E1 component: aceE (HA399_14745).
* L-Glutamate <=> 2-Oxoglutarate. 2 L-Glutamate + NADP+ <=> L-Glutamine + 2-Oxoglutarate + NADPH + H+ (R00114, EC 1.4.1.13). Catalysed by glutamate synthase (NADPH) large chain: gltB (HA399_15335).
* N-Acetyl-L-glutamate <=> N-Acetyl-L-glutamate 5-phosphate. ATP + N-Acetyl-L-glutamate <=> ADP + N-Acetyl-L-glutamate 5-phosphate (R02649, EC 2.7.2.8). Catalysed by acetylglutamate kinase: argB (HA399_15750).
* Uroporphyrinogen I <=> Coproporphyrinogen I. Uroporphyrinogen I <=> Coproporphyrinogen I + 4 CO2 (R04972, EC 4.1.1.37). Catalysed by uroporphyrinogen decarboxylase: hemE.
* L-Serine <=> O-Phospho-L-serine. O-Phospho-L-serine + H2O <=> L-Serine + Orthophosphate (R00582, EC 3.1.3.3). Catalysed by phosphoserine phosphatase: serB (HA399_05300).
* L-Homocysteine <=> L-Methionine. S-Methyl-L-methionine + L-Homocysteine <=> 2 L-Methionine (R11063, EC 2.1.1.10). Catalysed by homocysteine S-methyltransferase: mmuM (HA399_09210).
* Ammonia <=> L-Glutamine. L-Glutamine + H2O <=> L-Glutamate + Ammonia (R00256, EC 6.3.5.5). Catalysed by carbamoyl-phosphate synthase large subunit: carB; carbamoyl-phosphate synthase small subunit: carA.
* L-Proline <=> (S)-1-Pyrroline-5-carboxylate. L-Proline + Quinone <=> (S)-1-Pyrroline-5-carboxylate + Hydroquinone (R01253, EC 1.5.5.2). Catalysed by RHH-type transcriptional regulator, proline utilization regulon repressor / proline dehydrogenase / delta 1-pyrroline-5-carboxylate dehydrogenase: putA (HA399_05655).
* ADP <=> ATP. ATP + NDP <=> ADP + Nucleoside triphosphate (R00331, EC 2.7.4.6). Catalysed by nucleoside-diphosphate kinase: ndk (HA399_14495).
* D-Glyceraldehyde 3-phosphate <=> 3-Phospho-D-glyceroyl phosphate. D-Glyceraldehyde 3-phosphate + Orthophosphate + NAD+ <=> 3-Phospho-D-glyceroyl phosphate + NADH + H+ (R01061, EC 1.2.1.12). Catalysed by glyceraldehyde 3-phosphate dehydrogenase (phosphorylating): gap (HA399_13110).
* D-Ribose 5-phosphate <=> D-Ribulose 5-phosphate (R01056, EC 5.3.1.6). Catalysed by ribose 5-phosphate isomerase A: rpiA (HA399_00120).
* S-Adenosyl-L-methionine <=> S-Adenosylmethioninamine. S-Adenosyl-L-methionine + H+ <=> S-Adenosylmethioninamine + CO2 (R00178, EC 4.1.1.50). Catalysed by S-adenosylmethionine decarboxylase: speD (HA399_15100).
* Isocitrate <=> Oxalosuccinate. Isocitrate + NADP+ <=> Oxalosuccinate + NADPH + H+ (R01899, EC 1.1.1.42). Catalysed by isocitrate dehydrogenase: icd (HA399_13520).
* Oxalosuccinate <=> 2-Oxoglutarate. Oxalosuccinate <=> 2-Oxoglutarate + CO2 (R00268, EC 1.1.1.42). Catalysed by isocitrate dehydrogenase: icd.
* 6-Phospho-D-gluconate <=> D-Ribulose 5-phosphate. 6-Phospho-D-gluconate + NADP+ <=> D-Ribulose 5-phosphate + CO2 + NADPH + H+ (R01528, EC 1.1.1.44). Catalysed by 6-phosphogluconate dehydrogenase: gnd (HA399_01750).
* 6-Phospho-D-gluconate <=> D-Ribulose 5-phosphate. 6-Phospho-D-gluconate + NAD+ <=> D-Ribulose 5-phosphate + CO2 + NADH + H+ (R10221, EC 1.1.1.343). Catalysed by 6-phosphogluconate dehydrogenase: gnd.
* Succinate <=> Succinyl-CoA. ATP + Succinate + CoA <=> ADP + Orthophosphate + Succinyl-CoA (R00405, EC 6.2.1.5). Catalysed by succinyl-CoA synthetase alpha subunit: sucD (HA399_02580); succinyl-CoA synthetase beta subunit: sucC (HA399_02575).
* IMP <=> 1-(5'-Phosphoribosyl)-5-formamido-4-imidazolecarboxamide. IMP + H2O <=> 1-(5'-Phosphoribosyl)-5-formamido-4-imidazolecarboxamide (R01127, EC 3.5.4.10). Catalysed by phosphoribosylaminoimidazolecarboxamide formyltransferase / IMP cyclohydrolase: purH (HA399_04045).
* Xanthosine 5'-phosphate <=> Xanthine. Xanthosine 5'-phosphate + Diphosphate <=> Xanthine + 5-Phospho-alpha-D-ribose 1-diphosphate (R02142, EC 2.4.2.22). Catalysed by xanthine phosphoribosyltransferase: gpt (HA399_11860).
* Sulfate <=> Adenylyl sulfate. ATP + Sulfate <=> Diphosphate + Adenylyl sulfate (R00529, EC 2.7.7.4). Catalysed by sulfate adenylyltransferase subunit 2: cysD (HA399_05250), cysD (HA399_10620), cysD (HA399_10690).
* 5-Phosphoribosylamine <=> 5-Phospho-alpha-D-ribose 1-diphosphate. 5-Phosphoribosylamine + Diphosphate + L-Glutamate <=> L-Glutamine + 5-Phospho-alpha-D-ribose 1-diphosphate + H2O (R01072, EC 2.4.2.14). Catalysed by amidophosphoribosyltransferase: purF (HA399_05130).
* 5'-Phosphoribosyl-N-formylglycinamide <=> 2-(Formamido)-N1-(5'-phosphoribosyl)acetamidine. ATP + 5'-Phosphoribosyl-N-formylglycinamide + L-Glutamine + H2O <=> ADP + Orthophosphate + 2-(Formamido)-N1-(5'-phosphoribosyl)acetamidine + L-Glutamate (R04463, EC 6.3.5.3). Catalysed by phosphoribosylformylglycinamidine synthase: purL (HA399_14895).
* 2-(Formamido)-N1-(5'-phosphoribosyl)acetamidine <=> Aminoimidazole ribotide. ATP + 2-(Formamido)-N1-(5'-phosphoribosyl)acetamidine <=> ADP + Orthophosphate + Aminoimidazole ribotide (R04208, EC 6.3.3.1). Catalysed by phosphoribosylformylglycinamidine cyclo-ligase: purM (HA399_11530).
* 1-(5'-Phosphoribosyl)-5-amino-4-(N-succinocarboxamide)-imidazole <=> 1-(5'-Phosphoribosyl)-5-amino-4-imidazolecarboxamide. 1-(5'-Phosphoribosyl)-5-amino-4-(N-succinocarboxamide)-imidazole <=> Fumarate + 1-(5'-Phosphoribosyl)-5-amino-4-imidazolecarboxamide (R04559, EC 4.3.2.2). Catalysed by adenylosuccinate lyase: purB (HA399_13545).
* 1-(5'-Phosphoribosyl)-5-amino-4-imidazolecarboxamide <=> 1-(5'-Phosphoribosyl)-5-formamido-4-imidazolecarboxamide. 10-Formyltetrahydrofolate + 1-(5'-Phosphoribosyl)-5-amino-4-imidazolecarboxamide <=> Tetrahydrofolate + 1-(5'-Phosphoribosyl)-5-formamido-4-imidazolecarboxamide (R04560, EC 2.1.2.3). Catalysed by phosphoribosylaminoimidazolecarboxamide formyltransferase / IMP cyclohydrolase: purH.

Name of this pathway: Biosynthesis of secondary metabolites - Cobetia sp. UIB-001
KEGG pathway cobu01110
Class: Pathway map
